Path2Models BMID000000142012: Arachidonic acid metabolism
Organism: Paenibacillus sp. (strain JDR-2)
4 reactions and 6 genes.
The model assigns no subsystems; reactions are grouped by the KEGG pathway of their KEGG reaction, so a group may be only a fragment of its pathway. Arrows are two-way because the pipeline did not curate directions.

1. Glutathione: 15-HPETE oxidoreductase, EC 1.11.1.9
   15(S)-HPETE(1-) + 2 glutathione <=> glutathione disulfide(2-) + H2O + 15(S)-HETE(1-)  (intracellular)
   Genes: Pjdr2_0634 or Pjdr2_5882 or Pjdr2_5965
   KEGG R07035

2. Glutathione: 5-HPETE oxidoreductase, EC 1.11.1.9
   2 glutathione + 5(S)-HPTE <=> glutathione disulfide(2-) + H2O + 5-hydroxy-6E,8Z,11Z,14Z-icosatetraenoate  (intracellular)
   Genes: Pjdr2_0634 or Pjdr2_5882 or Pjdr2_5965
   KEGG R07034

3. (5-Glutamyl)-peptide:amino-acid 5-glutamyltransferase, EC 2.3.2.2
   H(+) + an L-amino acid + leukotriene C4 <=> 5-L-glutamyl amino acid + leukotriene D4  (intracellular)
   Genes: Pjdr2_5903 or MetaCyc_GH5H_6026_MONOMER
   KEGG R03867

4. R05055, EC 2.3.2.-, 2.3.2.2, 3.4.13.19, 3.4.14.6
   H2O + leukotriene D4 <=> leukotriene E4(1-) + glycine  (intracellular)
   Genes: MetaCyc_GH5H_3464_MONOMER
   KEGG R05055